One subsystem of 2702.474 (emmamglass/bacterialvaginosis_interactions), a genome-scale metabolic model of Gardnerella vaginalis: 3 reactions and 3 genes.
The model file names no subsystems; reactions are grouped by the subsystem or pathway that their identifiers have in BiGG, VMH, KEGG or MetaCyc, so a group may be only a fragment of its pathway.
Gene identifiers with a prefix, such as gva:HMPREF0424_1043, appear to be sequence matches in KEGG and can belong to other species.

1. Acetolactate Synthase, EC 2.2.1.6
   Pyruvate + H+ + 2-Oxobutyrate <-> CO2 + 2-Aceto-2-hydroxybutanoate  (cytosol)
   Genes: gva:HMPREF0424_1043

2. (S)-2-acetolactate pyruvate-lyase (carboxylating), EC 2.2.1.6, 4.1.3.18
   2 Pyruvate + H+ -> CO2 + (2S)-2-hydroxy-2-methyl-3-oxobutanoate  (cytosol)
   Genes: gva:HMPREF0424_1043

3. Valine--Pyruvate Aminotransferase, EC 2.6.1.66
   Pyruvate + L-Valine <-> L-Alanine + 3-Methyl-2-oxobutanoate  (cytosol)
   Genes: gva:HMPREF0424_0819 or gva:HMPREF0424_1311

Genes: gva:HMPREF0424_1043, gva:HMPREF0424_0819, gva:HMPREF0424_1311

Subsystem: Valine, leucine and isoleucine biosynthesis